Peptide metabolism in Bacteroides sp. 2_2_4
Subsystem of AGORA 1.03 Bacteroides sp. 2_2_4, a genome-scale metabolic model of Bacteroides sp. 2_2_4. It holds 18 reactions and 4 genes.

1. Hydrolysis of L-alanyl-L-aspartate
   L-alanyl-L-aspartate + H2O ⇌ L-alanine + L-aspartate(1-)  (cytosol)
   Genes: 469590.5.peg.142 or 469590.5.peg.3626 or 469590.5.peg.3898 or 469590.5.peg.4361

2. Hydrolysis of L-alanyl-L-glutamine
   L-alanyl-L-glutamine + H2O ⇌ L-alanine + L-glutamine  (cytosol)
   Genes: 469590.5.peg.142 or 469590.5.peg.3626 or 469590.5.peg.3898 or 469590.5.peg.4361

3. Hydrolysis of L-alanyl-L-glutamate
   L-alanyl-L-glutamate + H2O ⇌ L-alanine + L-glutamate(1-)  (cytosol)
   Genes: 469590.5.peg.142 or 469590.5.peg.3626 or 469590.5.peg.3898 or 469590.5.peg.4361

4. Hydrolysis of L-alanylglycine
   L-alanylglycine + H2O ⇌ L-alanine + Glycine  (cytosol)
   Genes: 469590.5.peg.142 or 469590.5.peg.3626 or 469590.5.peg.3898 or 469590.5.peg.4361

5. Hydrolysis of L-alanyl-L-histidine
   L-alanyl-L-histidine + H2O ⇌ L-alanine + L-histidine  (cytosol)
   Genes: 469590.5.peg.142 or 469590.5.peg.3626 or 469590.5.peg.3898 or 469590.5.peg.4361

6. Hydrolysis of L-alanyl-L-leucine
   L-alanyl-L-leucine + H2O ⇌ L-alanine + L-leucine  (cytosol)
   Genes: 469590.5.peg.142 or 469590.5.peg.3626 or 469590.5.peg.3898 or 469590.5.peg.4361

7. Hydrolysis of L-alanyl-L-threonine
   L-alanyl-L-threonine + H2O ⇌ L-alanine + L-threonine  (cytosol)
   Genes: 469590.5.peg.142 or 469590.5.peg.3626 or 469590.5.peg.3898 or 469590.5.peg.4361

8. Hydrolysis of L-methionyl-L-alanine
   H2O + L-methionyl-L-alanine ⇌ L-alanine + L-methionine  (cytosol)
   Genes: 469590.5.peg.142 or 469590.5.peg.3626 or 469590.5.peg.3898 or 469590.5.peg.4361

9. Hydrolysis of Glycyl-L-methionine
   Glycyl-L-methionine + H2O ⇌ Glycine + L-methionine  (cytosol)
   Genes: 469590.5.peg.142 or 469590.5.peg.3626 or 469590.5.peg.3898 or 469590.5.peg.4361

10. Hydrolysis of Glycyl-L-asparagine
   Glycyl-L-asparagine + H2O ⇌ L-asparagine + Glycine  (cytosol)
   Genes: 469590.5.peg.142 or 469590.5.peg.3626 or 469590.5.peg.3898 or 469590.5.peg.4361

11. Hydrolysis of Glycyl-L-aspartate
   Glycyl-L-aspartate + H2O ⇌ L-aspartate(1-) + Glycine  (cytosol)
   Genes: 469590.5.peg.142 or 469590.5.peg.3626 or 469590.5.peg.3898 or 469590.5.peg.4361

12. Hydrolysis of Glycyl-L-glutamine
   Glycyl-L-glutamine + H2O ⇌ L-glutamine + Glycine  (cytosol)
   Genes: 469590.5.peg.142 or 469590.5.peg.3626 or 469590.5.peg.3898 or 469590.5.peg.4361

13. Hydrolysis of Glycyl-L-glutamate
   Glycyl-L-glutamate + H2O ⇌ L-glutamate(1-) + Glycine  (cytosol)
   Genes: 469590.5.peg.142 or 469590.5.peg.3626 or 469590.5.peg.3898 or 469590.5.peg.4361

14. Hydrolysis of Glycylleucine, EC 3.4.11.2
   Glycylleucine + H2O ⇌ Glycine + L-leucine  (cytosol)
   Genes: 469590.5.peg.142 or 469590.5.peg.3626 or 469590.5.peg.3898 or 469590.5.peg.4361

15. Hydrolysis of Glycylphenylalanine, EC 3.4.11.2, 3.4.13
   Glycylphenylalanine + H2O ⇌ Glycine + L-phenylalanine  (cytosol)
   Genes: 469590.5.peg.142 or 469590.5.peg.3626 or 469590.5.peg.3898 or 469590.5.peg.4361

16. Hydrolysis of Prolylglycine, EC 3.4.13.18
   Glycylproline + H2O ⇌ Glycine + L-proline  (cytosol)
   Genes: 469590.5.peg.142 or 469590.5.peg.3626 or 469590.5.peg.3898 or 469590.5.peg.4361

17. Hydrolysis of Glycyl-L-tyrosine
   Glycyl-L-tyrosine + H2O ⇌ Glycine + L-tyrosine  (cytosol)
   Genes: 469590.5.peg.142 or 469590.5.peg.3626 or 469590.5.peg.3898 or 469590.5.peg.4361

18. Gly-Cys aminopeptidase
   Gly-Cys + H2O → L-cysteine + Glycine  (cytosol)
   Genes: 469590.5.peg.142 or 469590.5.peg.3626 or 469590.5.peg.3898 or 469590.5.peg.4361

Genes: 469590.5.peg.142, 469590.5.peg.3626, 469590.5.peg.3898, 469590.5.peg.4361